One subsystem of EMBL GEMs Papillibacter cinnamivorans DSM 12816, a genome-scale metabolic model of Papillibacter cinnamivorans DSM 12816: 100 reactions and 41 genes.
The model file names no subsystems; reactions are grouped by the subsystem or pathway that their identifiers have in BiGG, VMH, KEGG or MetaCyc, so a group may be only a fragment of its pathway.

- Acetoacetyl-ACP + H+ + NADPH ⇌ (3R)-3-Hydroxyacyl-[acyl-carrier protein] + NADP+ in the cytosol. 3-oxoacyl-[acyl-carrier-protein] reductase (n-C4:0) (EC 1.1.1.100), encoded by WP_084233208.1 or WP_084233360.1 or WP_084234424.1 or WP_084235679.1.
- (3R)-3-Hydroxyacyl-[acyl-carrier protein] → But-2-enoyl-[acyl-carrier protein] + H2O in the cytosol. 3-hydroxyacyl-[acyl-carrier-protein] dehydratase (n-C4:0) (EC 4.2.1.58), encoded by WP_084234428.1.
- But-2-enoyl-[acyl-carrier protein] + H+ + NADH → Butyryl-ACP (n-C4:0ACP) + NAD+ in the cytosol. Enoyl-[acyl-carrier-protein] reductase (NADH) (n-C4:0) (EC 2.3.1.-), encoded by WP_084234422.1.
- Butyryl-ACP (n-C4:0ACP) + H+ + Malonyl-[acyl-carrier protein] → 3-Oxohexanoyl-[acyl-carrier protein] + Acyl carrier protein + CO2 in the cytosol. 3-oxoacyl-[acyl-carrier-protein] synthase (n-C6:0) (EC 2.3.1.86), encoded by WP_084234420.1 or WP_084234426.1.
- 3-Oxohexanoyl-[acyl-carrier protein] + H+ + NADPH ⇌ (R)-3-Hydroxyhexanoyl-[acyl-carrier protein] + NADP+ in the cytosol. 3-oxoacyl-[acyl-carrier-protein] reductase (n-C6:0) (EC 2.3.1.86), encoded by WP_084233208.1 or WP_084233360.1 or WP_084234424.1 or WP_084235679.1.
- (R)-3-Hydroxyhexanoyl-[acyl-carrier protein] → H2O + Trans-Hex-2-enoyl-[acyl-carrier protein] in the cytosol. 3-hydroxyacyl-[acyl-carrier-protein] dehydratase (n-C6:0) (EC 4.2.1.59), encoded by WP_084234428.1.
- H+ + NADH + Trans-Hex-2-enoyl-[acyl-carrier protein] → Hexanoyl-ACP (n-C6:0ACP) + NAD+ in the cytosol. Enoyl-[acyl-carrier-protein] reductase (NADH) (n-C6:0) (EC 2.3.1.-), encoded by WP_084234422.1.
- H+ + Hexanoyl-ACP (n-C6:0ACP) + Malonyl-[acyl-carrier protein] → 3-Oxooctanoyl-[acyl-carrier protein] + Acyl carrier protein + CO2 in the cytosol. 3-oxoacyl-[acyl-carrier-protein] synthase (n-C8:0) (EC 2.3.1.86), encoded by WP_084234420.1 or WP_084234426.1.
- 3-Oxooctanoyl-[acyl-carrier protein] + H+ + NADPH ⇌ (R)-3-Hydroxyoctanoyl-[acyl-carrier protein] + NADP+ in the cytosol. 3-oxoacyl-[acyl-carrier-protein] reductase (n-C8:0) (EC 2.3.1.86), encoded by WP_084233208.1 or WP_084233360.1 or WP_084234424.1 or WP_084235679.1.
- (R)-3-Hydroxyoctanoyl-[acyl-carrier protein] → H2O + Trans-Oct-2-enoyl-[acyl-carrier protein] in the cytosol. 3-hydroxyacyl-[acyl-carrier-protein] dehydratase (n-C8:0) (EC 4.2.1.59), encoded by WP_084234428.1.
- H+ + NADH + Trans-Oct-2-enoyl-[acyl-carrier protein] → NAD+ + Octanoyl-ACP (n-C8:0ACP) in the cytosol. Enoyl-[acyl-carrier-protein] reductase (NADH) (n-C8:0) (EC 2.3.1.-), encoded by WP_084234422.1.
- H+ + Malonyl-[acyl-carrier protein] + Octanoyl-ACP (n-C8:0ACP) → 3-Oxodecanoyl-[acyl-carrier protein] + Acyl carrier protein + CO2 in the cytosol. 3-oxoacyl-[acyl-carrier-protein] synthase (n-C10:0) (EC 2.3.1.86), encoded by WP_084234420.1 or WP_084234426.1.
- 3-Oxodecanoyl-[acyl-carrier protein] + H+ + NADPH ⇌ (R)-3-Hydroxydecanoyl-[acyl-carrier protein] + NADP+ in the cytosol. 3-oxoacyl-[acyl-carrier-protein] reductase (n-C10:0) (EC 2.3.1.86), encoded by WP_084233208.1 or WP_084233360.1 or WP_084234424.1 or WP_084235679.1.
- (R)-3-Hydroxydecanoyl-[acyl-carrier protein] → H2O + Trans-Dec-2-enoyl-[acyl-carrier protein] in the cytosol. 3-hydroxyacyl-[acyl-carrier-protein] dehydratase (n-C10:0) (EC 4.2.1.59), encoded by WP_084234428.1.
- H+ + NADH + Trans-Dec-2-enoyl-[acyl-carrier protein] → Decanoyl-ACP (n-C10:0ACP) + NAD+ in the cytosol. Enoyl-[acyl-carrier-protein] reductase (NADH) (n-C10:0) (EC 2.3.1.-), encoded by WP_084234422.1.
- Decanoyl-ACP (n-C10:0ACP) + H+ + Malonyl-[acyl-carrier protein] → 3-Oxododecanoyl-[acyl-carrier protein] + Acyl carrier protein + CO2 in the cytosol. 3-oxoacyl-[acyl-carrier-protein] synthase (n-C12:0) (EC 2.3.1.86), encoded by WP_084234420.1 or WP_084234426.1.
- 3-Oxododecanoyl-[acyl-carrier protein] + H+ + NADPH ⇌ (R)-3-Hydroxydodecanoyl-[acyl-carrier protein] + NADP+ in the cytosol. 3-oxoacyl-[acyl-carrier-protein] reductase (n-C12:0) (EC 2.3.1.86), encoded by WP_084233208.1 or WP_084233360.1 or WP_084234424.1 or WP_084235679.1.
- (R)-3-Hydroxydodecanoyl-[acyl-carrier protein] → H2O + Trans-Dodec-2-enoyl-[acyl-carrier protein] in the cytosol. 3-hydroxyacyl-[acyl-carrier-protein] dehydratase (n-C12:0) (EC 4.2.1.59), encoded by WP_084234428.1.
- H+ + NADH + Trans-Dodec-2-enoyl-[acyl-carrier protein] → Dodecanoyl-ACP (n-C12:0ACP) + NAD+ in the cytosol. Enoyl-[acyl-carrier-protein] reductase (NADH) (n-C12:0) (EC 2.3.1.-), encoded by WP_084234422.1.
- Dodecanoyl-ACP (n-C12:0ACP) + H+ + Malonyl-[acyl-carrier protein] → 3-Oxotetradecanoyl-[acyl-carrier protein] + Acyl carrier protein + CO2 in the cytosol. 3-oxoacyl-[acyl-carrier-protein] synthase (n-C14:0) (EC 2.3.1.86), encoded by WP_084234420.1 or WP_084234426.1.
- 3-Oxotetradecanoyl-[acyl-carrier protein] + H+ + NADPH ⇌ (R)-3-Hydroxytetradecanoyl-[acyl-carrier protein] + NADP+ in the cytosol. 3-oxoacyl-[acyl-carrier-protein] reductase (n-C14:0) (EC 2.3.1.86), encoded by WP_084233208.1 or WP_084233360.1 or WP_084234424.1 or WP_084235679.1.
- (R)-3-Hydroxytetradecanoyl-[acyl-carrier protein] → H2O + Trans-Tetradec-2-enoyl-[acyl-carrier protein] in the cytosol. 3-hydroxyacyl-[acyl-carrier-protein] dehydratase (n-C14:0) (EC 4.2.1.59), encoded by WP_084234428.1.
- H+ + NADH + Trans-Tetradec-2-enoyl-[acyl-carrier protein] → Myristoyl-ACP (n-C14:0ACP) + NAD+ in the cytosol. Enoyl-[acyl-carrier-protein] reductase (NADH) (n-C14:0) (EC 2.3.1.-), encoded by WP_084234422.1.
- H+ + Malonyl-[acyl-carrier protein] + Myristoyl-ACP (n-C14:0ACP) → 3-Oxohexadecanoyl-[acyl-carrier protein] + Acyl carrier protein + CO2 in the cytosol. 3-oxoacyl-[acyl-carrier-protein] synthase (n-C16:0) (EC 2.3.1.86), encoded by WP_084234420.1 or WP_084234426.1.
- 3-Oxohexadecanoyl-[acyl-carrier protein] + H+ + NADPH ⇌ R-3-hydroxypalmitoyl-[acyl-carrier protein] + NADP+ in the cytosol. 3-oxoacyl-[acyl-carrier-protein] reductase (n-C16:0) (EC 2.3.1.86), encoded by WP_084233208.1 or WP_084233360.1 or WP_084234424.1 or WP_084235679.1.
- R-3-hydroxypalmitoyl-[acyl-carrier protein] → H2O + Trans-Hexadec-2-enoyl-[acyl-carrier protein] in the cytosol. 3-hydroxyacyl-[acyl-carrier-protein] dehydratase (n-C16:0) (EC 4.2.1.59), encoded by WP_084234428.1.
- H+ + NADH + Trans-Hexadec-2-enoyl-[acyl-carrier protein] → NAD+ + Palmitoyl-ACP (n-C16:0ACP) in the cytosol. Enoyl-[acyl-carrier-protein] reductase (NADH) (n-C16:0) (EC 1.3.1.9), encoded by WP_084234422.1.
- H+ + Malonyl-[acyl-carrier protein] + Palmitoyl-ACP (n-C16:0ACP) → 3-Oxooctadecanoyl-[acyl-carrier protein] + Acyl carrier protein + CO2 in the cytosol. 3-oxoacyl-[acyl-carrier-protein] synthase (n-C18:0) (EC 2.3.1.41), encoded by WP_084234420.1 or WP_084234426.1.
- 3-Oxooctadecanoyl-[acyl-carrier protein] + H+ + NADPH ⇌ (R)-3-Hydroxyoctadecanoyl-[acyl-carrier protein] + NADP+ in the cytosol. 3-oxoacyl-[acyl-carrier-protein] reductase (n-C18:0) (EC 1.1.1.100), encoded by WP_084233208.1 or WP_084233360.1 or WP_084234424.1 or WP_084235679.1.
- (R)-3-Hydroxyoctadecanoyl-[acyl-carrier protein] → H2O + Trans-octadec-2-enoyl-[acyl-carrier protein] in the cytosol. 3-hydroxyacyl-[acyl-carrier-protein] dehydratase (n-C18:0) (EC 4.2.1.61), encoded by WP_084234428.1.
- H+ + NADH + Trans-octadec-2-enoyl-[acyl-carrier protein] → NAD+ + Octadecanoyl-ACP (n-C18:0ACP) in the cytosol. Enoyl-[acyl-carrier-protein] reductase (NADH) (n-C18:0) (EC 1.3.1.9), encoded by WP_084234422.1.
- Acyl carrier protein + ATP + Tetradecenoate (n-C14:1) → AMP + Diphosphate + Cis-tetradec-7-enoyl-[acyl-carrier protein] (n-C14:1) in the cytosol. Acyl-[acyl-carrier-protein] synthetase  (n-C14:1) (EC 6.2.1.20), no gene assigned.
- H+ + Malonyl-[acyl-carrier protein] + Cis-tetradec-7-enoyl-[acyl-carrier protein] (n-C14:1) → 3-oxo-cis-palm-9-eoyl-[acyl-carrier protein] + Acyl carrier protein + CO2 in the cytosol. 3-oxoacyl-[acyl-carrier-protein] synthase (n-C16:1) (EC 2.3.1.41), encoded by WP_084234420.1 or WP_084234426.1.
- 3-oxo-cis-palm-9-eoyl-[acyl-carrier protein] + H+ + NADPH → (R)-3-hydroxy-cis-palm-9-eoyl-[acyl-carrier protein] + NADP+ in the cytosol. 3-oxoacyl-[acyl-carrier-protein] reductase (n-C16:1) (EC 1.1.1.100), encoded by WP_084233208.1 or WP_084233360.1 or WP_084234424.1 or WP_084235679.1.
- (R)-3-hydroxy-cis-palm-9-eoyl-[acyl-carrier protein] → H2O + Trans-3-cis-9-palmitoleoyl-[acyl-carrier protein] in the cytosol. 3-hydroxyacyl-[acyl-carrier-protein] dehydratase (n-C16:1) (EC 4.2.1.61), encoded by WP_084234428.1.
- H+ + NADH + Trans-3-cis-9-palmitoleoyl-[acyl-carrier protein] → Cis-hexadec-9-enoyl-[acyl-carrier protein] (n-C16:1) + NAD+ in the cytosol. Enoyl-[acyl-carrier-protein] reductase (NADH) (n-C16:1) (EC 1.3.1.9), encoded by WP_084234422.1.
- H+ + Cis-hexadec-9-enoyl-[acyl-carrier protein] (n-C16:1) + Malonyl-[acyl-carrier protein] → 3-oxo-cis-vacc-11-enoyl-[acyl-carrier protein] + Acyl carrier protein + CO2 in the cytosol. 3-oxoacyl-[acyl-carrier-protein] synthase (n-C18:1) (EC 2.3.1.179), encoded by WP_084234420.1 or WP_084234426.1.
- 3-oxo-cis-vacc-11-enoyl-[acyl-carrier protein] + H+ + NADPH → (R)-3-hydroxy-cis-vacc-11-enoyl-[acyl-carrier protein] + NADP+ in the cytosol. 3-oxoacyl-[acyl-carrier-protein] reductase (n-C18:1) (EC 1.1.1.100), encoded by WP_084233208.1 or WP_084233360.1 or WP_084234424.1 or WP_084235679.1.
- (R)-3-hydroxy-cis-vacc-11-enoyl-[acyl-carrier protein] → H2O + Trans-3-cis-11-vacceoyl-[acyl-carrier protein] in the cytosol. 3-hydroxyacyl-[acyl-carrier-protein] dehydratase (n-C18:1) (EC 4.2.1.61), encoded by WP_084234428.1.
- H+ + NADH + Trans-3-cis-11-vacceoyl-[acyl-carrier protein] → NAD+ + Cis-octadec-11-enoyl-[acyl-carrier protein] (n-C18:1) in the cytosol. Enoyl-[acyl-carrier-protein] reductase (NADH) (n-C18:1) (EC 1.3.1.9), encoded by WP_084234422.1.
- Acyl carrier protein + ATP + Hexadecanoate (n-C16:0) → AMP + Palmitoyl-ACP (n-C16:0ACP) + Diphosphate in the cytosol. Acyl-[acyl-carrier-protein] synthetase  (n-C16:0) (EC 6.2.1.20), no gene assigned.
- Acyl carrier protein + ATP + Octadecenoate (n-C18:1) → AMP + Cis-octadec-11-enoyl-[acyl-carrier protein] (n-C18:1) + Diphosphate in the cytosol. Acyl-[acyl-carrier-protein] synthetase  (n-C18:1), no gene assigned.
- Acyl carrier protein + ATP + Dodecanoate (n-C12:0) → AMP + Dodecanoyl-ACP (n-C12:0ACP) + Diphosphate in the cytosol. Acyl-[acyl-carrier-protein] synthetase  (n-C12:0) (EC 6.2.1.), no gene assigned.
- Trans-Dec-2-enoyl-[acyl-carrier protein] ⇌ Cis-dec-3-enoyl-[acyl-carrier protein] (n-C10:1) in the cytosol. Trans-2-decenoyl-ACP isomerase, no gene assigned.
- Cis-dec-3-enoyl-[acyl-carrier protein] (n-C10:1) + H+ + Malonyl-[acyl-carrier protein] → 3-oxo-cis-dodec-5-enoyl-[acyl-carrier protein] + Acyl carrier protein + CO2 in the cytosol. 3-oxoacyl-[acyl-carrier-protein] synthase (n-C12:1) (EC 2.3.1.41), encoded by WP_084234420.1 or WP_084234426.1.
- 3-oxo-cis-dodec-5-enoyl-[acyl-carrier protein] + H+ + NADPH → (R)-3-hydroxy-cis-dodec-5-enoyl-[acyl-carrier protein] + NADP+ in the cytosol. 3-oxoacyl-[acyl-carrier-protein] reductase (n-C12:1) (EC 1.1.1.100), encoded by WP_084233208.1 or WP_084233360.1 or WP_084234424.1 or WP_084235679.1.
- (R)-3-hydroxy-cis-dodec-5-enoyl-[acyl-carrier protein] → H2O + Trans-3-cis-5-dodecenoyl-[acyl-carrier protein] in the cytosol. 3-hydroxyacyl-[acyl-carrier-protein] dehydratase (n-C12:1) (EC 4.2.1.61), encoded by WP_084234428.1.
- H+ + NADH + Trans-3-cis-5-dodecenoyl-[acyl-carrier protein] → Cis-dodec-5-enoyl-[acyl-carrier protein] (n-C12:1) + NAD+ in the cytosol. Enoyl-[acyl-carrier-protein] reductase (NADH) (n-C12:1) (EC 1.3.1.9), encoded by WP_084234422.1.
- Cis-dodec-5-enoyl-[acyl-carrier protein] (n-C12:1) + H+ + Malonyl-[acyl-carrier protein] → 3-oxo-cis-myristol-7-eoyl-[acyl-carrier protein] + Acyl carrier protein + CO2 in the cytosol. 3-oxoacyl-[acyl-carrier-protein] synthase (n-C14:1) (EC 2.3.1.41), encoded by WP_084234420.1 or WP_084234426.1.
- 3-oxo-cis-myristol-7-eoyl-[acyl-carrier protein] + H+ + NADPH → (R)-3-hydroxy-cis-myristol-7-eoyl-[acyl-carrier protein] + NADP+ in the cytosol. 3-oxoacyl-[acyl-carrier-protein] reductase (n-C14:1) (EC 1.1.1.100), encoded by WP_084233208.1 or WP_084233360.1 or WP_084234424.1 or WP_084235679.1.
- (R)-3-hydroxy-cis-myristol-7-eoyl-[acyl-carrier protein] → H2O + Trans-3-cis-7-myristoleoyl-[acyl-carrier protein] in the cytosol. 3-hydroxyacyl-[acyl-carrier-protein] dehydratase (n-C14:1) (EC 4.2.1.61), encoded by WP_084234428.1.
- H+ + NADH + Trans-3-cis-7-myristoleoyl-[acyl-carrier protein] → NAD+ + Cis-tetradec-7-enoyl-[acyl-carrier protein] (n-C14:1) in the cytosol. Enoyl-[acyl-carrier-protein] reductase (NADH) (n-C14:1) (EC 1.3.1.9), encoded by WP_084234422.1.
- 2 D-Alanine + ATP ⇌ ADP + D-Alanyl-D-alanine + H+ + Phosphate in the cytosol. D-alanine-D-alanine ligase (reversible) (EC 6.3.2.4), encoded by WP_084233100.1 or WP_084234824.1 or WP_084234965.1.
- D-Alanyl-D-alanine + ATP + UDP-N-acetylmuramoyl-L-alanyl-D-gamma-glutamyl-meso-2,6-diaminopimelate → ADP + H+ + Phosphate + UDP-N-acetylmuramoyl-L-alanyl-D-glutamyl-meso-2,6-diaminopimeloyl-D-alanyl-D-alanine in the cytosol. UDP-N-acetylmuramoyl-L-alanyl-D-glutamyl-meso-2,6-diaminopimeloyl-D-alanyl-D-alanine synthetase (EC 6.3.2.10), encoded by WP_084233101.1.
- Undecaprenyl phosphate + UDP-N-acetylmuramoyl-L-alanyl-D-glutamyl-meso-2,6-diaminopimeloyl-D-alanyl-D-alanine → Undecaprenyl-diphospho-N-acetylmuramoyl-L-alanyl-D-glutamyl-meso-2,6-diaminopimeloyl-D-alanyl-D-alanine + UMP in the cytosol. Phospho-N-acetylmuramoyl-pentapeptide-transferase (meso-2,6-diaminopimelate) (EC 2.7.8.13), encoded by WP_084233410.1.
- UDP-N-acetyl-D-glucosamine + Undecaprenyl-diphospho-N-acetylmuramoyl-L-alanyl-D-glutamyl-meso-2,6-diaminopimeloyl-D-alanyl-D-alanine → H+ + Undecaprenyl-diphospho-N-acetylmuramoyl-(N-acetylglucosamine)-L-ala-D-glu-meso-2,6-diaminopimeloyl-D-ala-D-ala + UDP in the cytosol. UDP-N-acetylglucosamine-N-acetylmuramyl-(pentapeptide)pyrophosphoryl-undecaprenol N-acetylglucosamine transferase (EC 2.4.1.227), encoded by WP_084233409.1.
- Undecaprenyl-diphospho-N-acetylmuramoyl-(N-acetylglucosamine)-L-ala-D-glu-meso-2,6-diaminopimeloyl-D-ala-D-ala [cytosol] ⇌ Undecaprenyl-diphospho-N-acetylmuramoyl-(N-acetylglucosamine)-L-ala-D-glu-meso-2,6-diaminopimeloyl-D-ala-D-ala [extracellular space]. PBP substrate translocator, encoded by WP_084233406.1.
- Two linked disacharide pentapeptide murein units (uncrosslinked, middle of chain) + Undecaprenyl-diphospho-N-acetylmuramoyl-(N-acetylglucosamine)-L-ala-D-glu-meso-2,6-diaminopimeloyl-D-ala-D-ala → H+ + Three linked disacharide pentapeptide murein units (uncrosslinked, middle of chain) + Undecaprenyl diphosphate in the extracellular space. Murein polymerizing transglycosylase 2 (three linked units), encoded by WP_084233455.1.
- Three linked disacharide pentapeptide murein units (uncrosslinked, middle of chain) → 2 D-Alanine + Three disacharide linked murein units (pentapeptide crosslinked tetrapeptide (A2pm->D-ala) tetrapeptide corsslinked tetrapeptide (A2pm->D-ala)) (middle of chain) in the extracellular space. Murein crosslinking transpeptidase 1A:(A2pm->D-ala) (periplasm), encoded by WP_084233455.1.
- H2O + Three disacharide linked murein units (pentapeptide crosslinked tetrapeptide (A2pm->D-ala) tetrapeptide corsslinked tetrapeptide (A2pm->D-ala)) (middle of chain) → D-Alanine + Three disacharide linked murein units (tetrapeptide crosslinked tetrapeptide (A2pm->D-ala) & tetrapeptide corsslinked tetrapeptide (A2pm->D-ala)) (middle of chain) in the extracellular space. Murein D,D-carboxypeptidase (murein5px4px4p) (periplasm) (EC 3.4.16.4), encoded by WP_084234010.1.
- H2O + Undecaprenyl diphosphate → H+ + Phosphate + Undecaprenyl phosphate in the extracellular space. Undecaprenyl-diphosphatase (periplasm), encoded by WP_084233523.1 or WP_084235117.1.
- 2 Undecaprenyl-diphospho-N-acetylmuramoyl-(N-acetylglucosamine)-L-ala-D-glu-meso-2,6-diaminopimeloyl-D-ala-D-ala → 2 H+ + Two linked disacharide pentapeptide murein units (uncrosslinked, middle of chain) + 2 Undecaprenyl diphosphate in the extracellular space. Murein polymerizing transglycosylase, encoded by WP_084233455.1.
- Two linked disacharide pentapeptide murein units (uncrosslinked, middle of chain) → D-Alanine + Two disacharide linked murein units, pentapeptide crosslinked tetrapeptide (A2pm->D-ala) (middle of chain) in the extracellular space. Murein crosslinking transpeptidase 1A:(A2pm->D-ala) (periplasm), encoded by WP_084233455.1.
- H2O + Two disacharide linked murein units, pentapeptide crosslinked tetrapeptide (A2pm->D-ala) (middle of chain) → D-Alanine + Two disacharide linked murein units, tetrapeptide corsslinked tetrapeptide (A2pm->D-ala) (middle of chain) in the extracellular space. Murein D,D-carboxypeptidase (murein5px4p) (periplasm) (EC 3.4.16.4), encoded by WP_084234010.1.
- Two linked disacharide pentapeptide murein units (uncrosslinked, middle of chain) → D-Alanyl-D-alanine + Two disacharide linked murein units, pentapeptide corsslinked tripeptide (A2pm->A2pm) (middle of chain) in the extracellular space. Murein crosslinking transpeptidase 1B:(A2pm->A2pm) (periplasm), encoded by WP_084233455.1.
- H2O + Two linked disacharide pentapeptide murein units (uncrosslinked, middle of chain) → D-Alanine + Two linked disacharide pentapeptide and tetrapeptide murein units (uncrosslinked, middle of chain) in the extracellular space. Murein D,D-carboxypeptidase (murein5p5p) (periplasm) (EC 3.4.16.4), encoded by WP_084234010.1.
- H2O + Two linked disacharide pentapeptide and tetrapeptide murein units (uncrosslinked, middle of chain) → D-Alanine + Two linked disacharide tetrapeptide murein units (uncrosslinked, middle of chain) in the extracellular space. Murein D,D-carboxypeptidase (murein5p4p) (periplasm) (EC 3.4.16.4), encoded by WP_084234010.1.
- H2O + Tetradecenoyl-CoA (n-C14:1CoA) → CoA + H+ + Tetradecenoate (n-C14:1) in the cytosol. Fatty-acid-CoA thioesterase (tetradecenoate), no gene assigned.
- H2O + Hexanoyl-CoA (n-C6:0CoA) → CoA + H+ + Hexanoate (n-C6:0) in the cytosol. Fatty-acid-CoA thioesterase (hexanoate), no gene assigned.
- ATP [cytosol] + CoA [cytosol] + H+ [periplasm] + Hexadecenoate (n-C16:1) [periplasm] → AMP [cytosol] + H+ [cytosol] + Hexadecenoyl-CoA (n-C16:1CoA) [cytosol] + Diphosphate [cytosol]. Fatty-acid-CoA ligase (hexadecenoate transport via vectoral Co-A coupling), no gene assigned.
- ATP [cytosol] + CoA [cytosol] + H+ [periplasm] + Octadecanoate (n-C18:0) [periplasm] → AMP [cytosol] + H+ [cytosol] + Diphosphate [cytosol] + Stearoyl-CoA (n-C18:0CoA) [cytosol]. Fatty-acid-CoA ligase (octadecanoate transport via vectoral Co-A coupling), no gene assigned.
- Acetyl-CoA + D-Glucosamine 1-phosphate → N-Acetyl-D-glucosamine 1-phosphate + CoA + H+ in the cytosol. Glucosamine-1-phosphate N-acetyltransferase (EC 2.3.1.157), encoded by WP_084233960.1 or WP_084234373.1.
- N-Acetyl-D-glucosamine 1-phosphate + H+ + UTP → Diphosphate + UDP-N-acetyl-D-glucosamine in the cytosol. UDP-N-acetylglucosamine diphosphorylase (EC 2.7.7.23), encoded by WP_084233960.1 or WP_084234373.1.
- Phosphoenolpyruvate + UDP-N-acetyl-D-glucosamine → Phosphate + UDP-N-acetyl-3-O-(1-carboxyvinyl)-D-glucosamine in the cytosol. UDP-N-acetylglucosamine 1-carboxyvinyltransferase (EC 2.5.1.7), encoded by WP_084233408.1 or WP_084235516.1.
- H+ + NADPH + UDP-N-acetyl-3-O-(1-carboxyvinyl)-D-glucosamine → NADP+ + UDP-N-acetylmuramate in the cytosol. UDP-N-acetylenolpyruvoylglucosamine reductase (EC 1.3.1.98), encoded by WP_084233176.1.
- L-Alanine + ATP + UDP-N-acetylmuramate → ADP + H+ + Phosphate + UDP-N-acetylmuramoyl-L-alanine in the cytosol. UDP-N-acetylmuramoyl-L-alanine synthetase (EC 6.3.2.8), encoded by WP_084235118.1.
- ATP + D-Glutamate + UDP-N-acetylmuramoyl-L-alanine → ADP + H+ + Phosphate + UDP-N-acetylmuramoyl-L-alanyl-D-glutamate in the cytosol. UDP-N-acetylmuramoyl-L-alanyl-D-glutamate synthetase (EC 6.3.2.9), encoded by WP_084233909.1.
- Meso-2,6-Diaminoheptanedioate + ATP + UDP-N-acetylmuramoyl-L-alanyl-D-glutamate → ADP + H+ + Phosphate + UDP-N-acetylmuramoyl-L-alanyl-D-gamma-glutamyl-meso-2,6-diaminopimelate in the cytosol. UDP-N-acetylmuramoyl-L-alanyl-D-glutamyl-meso-2,6-diaminopimelate synthetase (EC 6.3.2.13), encoded by WP_084233552.1.
- CTP + D-Glucose 1-phosphate + H+ ⇌ Diphosphate + CDP-glucose in the cytosol. Alpha-D-glucose cytidylyltransferase (EC 2.7.7.33), encoded by WP_084235419.1.
- CDP-glucose → H2O + CDP-4-dehydro-6-deoxy-D-glucose in the cytosol. CDP glucose 4 6 dehydratase (EC 4.2.1.45), no gene assigned.
- H+ + NADH + CDP-4-dehydro-6-deoxy-D-glucose → H2O + NAD+ + CDP-4-dehydro-3-6-dideoxy-D-glucose in the cytosol. CDP 4 dehydro 6 deoxyglucose reductase, no gene assigned.
- H+ + NADH + CDP-4-dehydro-3-6-dideoxy-D-glucose → NAD+ + CDP-abequose in the cytosol. CDP abequose synthase, no gene assigned.
- CDP-abequose + Undecaprenyl diphosphate galactose-rhamnose-mannose → CDP + H+ + Undecaprenyl diphosphate galactose-rhamnose-mannose-abequose in the cytosol. Abequosyl transferase, no gene assigned.
- Acetyl-CoA + Undecaprenyl diphosphate galactose-rhamnose-mannose-abequose → CoA + Undecaprenyl diphosphate galactose-rhamnose-mannose-abequose-acetyl in the cytosol. O-antigen Acetyl-Transferase, no gene assigned.
- DTTP + D-Glucose 1-phosphate + H+ → DTDPglucose + Diphosphate in the cytosol. Glucose-1-phosphate thymidylyltransferase (EC 2.7.7.24), encoded by WP_084234933.1 or WP_084234937.1 or WP_084235419.1.
- DTDPglucose → DTDP-4-dehydro-6-deoxy-D-glucose + H2O in the cytosol. DTDPglucose 4,6-dehydratase (EC 4.2.1.46), encoded by WP_084234935.1 or WP_084234938.1.
- DTDP-4-dehydro-6-deoxy-D-glucose → DTDP-4-dehydro-6-deoxy-L-mannose in the cytosol. DTDP-4-dehydrorhamnose 3,5-epimerase (EC 5.1.3.13), encoded by WP_084234934.1.
- DTDP-4-dehydro-6-deoxy-L-mannose + H+ + NADPH → DTDP-L-rhamnose + NADP+ in the cytosol. DTDP-4-dehydrorhamnose reductase (EC 1.1.1.133), encoded by WP_084234936.1.
- DTDP-L-rhamnose + Undecaprenyl diphosphate galactose → DTDP + H+ + Undecaprenyl diphosphate galactose-rhamnose in the cytosol. Rhamnosyl transferase, no gene assigned.
- GDP-D-mannose + Undecaprenyl diphosphate galactose-rhamnose → GDP + H+ + Undecaprenyl diphosphate galactose-rhamnose-mannose in the cytosol. Mannosyl transferase, no gene assigned.
- D-Glucose 1-phosphate + H+ + UTP → Diphosphate + UDPglucose in the cytosol. UTP-glucose-1-phosphate uridylyltransferase (irreversible) (EC 2.7.7.9), encoded by WP_084234918.1.
- H2O + 2 NAD+ + UDPglucose → 3 H+ + 2 NADH + UDP-D-glucuronate in the cytosol. UDPglucose 6-dehydrogenase (EC 1.1.1.22), encoded by WP_084233195.1 or WP_084235421.1.
- D-Fructose 6-phosphate + L-Glutamine → D-Glucosamine 6-phosphate + L-Glutamate in the cytosol. Glutamine-fructose-6-phosphate transaminase (EC 2.6.1.16), encoded by WP_084235507.1.
- D-Glucosamine 1-phosphate ⇌ D-Glucosamine 6-phosphate in the cytosol. Phosphoglucosamine mutase (EC 5.4.2.10), encoded by WP_084233921.1.
- D-Glutamate ⇌ L-Glutamate in the cytosol. Glutamate racemase (EC 5.1.1.3), encoded by WP_084233976.1.
- H2O + Two linked disacharide pentapeptide and tripeptide murein units (uncrosslinked, middle of chain) → D-Alanine + Two linked disacharide tetrapeptide and tripeptide murein units (uncrosslinked, middle of chain) in the extracellular space. Murein D,D-carboxypeptidase (murein5p3p) (periplasm) (EC 3.4.16.4), encoded by WP_084234010.1.
- H2O + Undecaprenyl diphosphate → H+ + Phosphate + Undecaprenyl phosphate in the cytosol. Undecaprenyl-diphosphatase, encoded by WP_084233523.1 or WP_084235117.1.
- 2 H+ + Undecaprenyl phosphate + UDPgalactose → UMP + Undecaprenyl diphosphate galactose in the cytosol. Undecaprenol-phosphate galactosephosphotransferase, no gene assigned.
- GDP-D-mannose + H2O → GMP + 2 H+ + D-Mannose 1-phosphate in the cytosol. GDP-mannose phyrophosphatase (EC 3.6.1.21), no gene assigned.
- GDP + H+ + D-Mannose 1-phosphate → GDP-D-mannose + Phosphate in the cytosol. Mannose-1-phosphate guanylyltransferase (GDP) (EC 2.7.7.22), encoded by WP_084235576.1.

Genes: WP_084234428.1, WP_084233208.1, WP_084233360.1, WP_084234424.1, WP_084235679.1, WP_084234420.1, WP_084234426.1, WP_084233100.1, WP_084234824.1, WP_084234965.1, WP_084234422.1, WP_084233960.1, WP_084234373.1, WP_084235419.1, WP_084234933.1, WP_084234937.1, WP_084234918.1, WP_084235507.1, WP_084233976.1, WP_084235576.1, WP_084233455.1, WP_084234010.1, WP_084233410.1, WP_084233921.1, WP_084234934.1, WP_084234936.1, WP_084234935.1, WP_084234938.1, WP_084233552.1, WP_084233406.1, WP_084233408.1, WP_084235516.1, WP_084233409.1, WP_084233909.1, WP_084235118.1, WP_084233176.1, WP_084233523.1, WP_084235117.1, WP_084233195.1, WP_084235421.1, WP_084233101.1

Subsystem: Cell Envelope Biosynthesis